Reactions with no subsystem in Escherichia coli str. K-12 substr. MG1655 (part 7 of 10)
Subsystem of Escherichia coli str. K-12 substr. MG1655 (HanhanXioyoge/ECOMAP), a genome-scale metabolic model of Escherichia coli str. K-12 substr. MG1655. It holds 1246 reactions and 275 genes.

- Trans-Octadec-2-enoyl-CoA [cytosol] + 0.000463372 prot_pool pseudometabolite for unmeasured proteins [autoPACMEN] -> Octadecenoyl-CoA (n-C18:1CoA) [cytosol]. 3-cis-2-trans-enoyl-CoA isomerase (EC 5.3.3.8), encoded by fadB. MetaNetX MNXR96942.
- Octadecenoyl-CoA (n-C18:1CoA) [cytosol] + 0.000463372 prot_pool pseudometabolite for unmeasured proteins [autoPACMEN] -> Trans-Octadec-2-enoyl-CoA [cytosol]. 3-cis-2-trans-enoyl-CoA isomerase (EC 5.3.3.8), encoded by fadB. MetaNetX MNXR96942.
- D-Glucarate [extracellular space] + 2.44696e-05 prot_pool pseudometabolite for unmeasured proteins [autoPACMEN] -> D-Glucarate [periplasm]. D-glucarate transport via diffusion (extracellular to periplasm), encoded by ompN or phoE or ompF or ompC. Rhea 28474, 28475; MetaNetX MNXR100222.
- D-Glucarate [periplasm] + 2.44696e-05 prot_pool pseudometabolite for unmeasured proteins [autoPACMEN] -> D-Glucarate [extracellular space]. D-glucarate transport via diffusion (extracellular to periplasm), encoded by ompN or phoE or ompF or ompC. Rhea 28474, 28475; MetaNetX MNXR100222.
- D-Glucarate [periplasm] + H+ [periplasm] + 0.000126551 prot_pool pseudometabolite for unmeasured proteins [autoPACMEN] -> D-Glucarate [cytosol] + H+ [cytosol]. D-glucarate transport via proton symport, reversible (periplasm), encoded by garP or gudP. MetaNetX MNXR100221.
- D-Glucarate [cytosol] + H+ [cytosol] + 0.000126551 prot_pool pseudometabolite for unmeasured proteins [autoPACMEN] -> D-Glucarate [periplasm] + H+ [periplasm]. D-glucarate transport via proton symport, reversible (periplasm), encoded by garP or gudP. MetaNetX MNXR100221.
- L-Glutamine [extracellular space] + 2.44696e-05 prot_pool pseudometabolite for unmeasured proteins [autoPACMEN] -> L-Glutamine [periplasm]. L-glutamine transport via diffusion (extracellular to periplasm), encoded by ompC or ompF or ompN or phoE. MetaNetX MNXR100259.
- L-Glutamine [periplasm] + 2.44696e-05 prot_pool pseudometabolite for unmeasured proteins [autoPACMEN] -> L-Glutamine [extracellular space]. L-glutamine transport via diffusion (extracellular to periplasm), encoded by ompC or ompF or ompN or phoE. MetaNetX MNXR100259.
- Octanoate (n-C8:0) [extracellular space] + 2.44696e-05 prot_pool pseudometabolite for unmeasured proteins [autoPACMEN] -> Octanoate (n-C8:0) [periplasm]. Octanoate transport via diffusion (extracellular to periplasm), encoded by ompN or phoE or ompF or ompC. Rhea 29759, 29760; MetaNetX MNXR99126.
- Octanoate (n-C8:0) [periplasm] + 2.44696e-05 prot_pool pseudometabolite for unmeasured proteins [autoPACMEN] -> Octanoate (n-C8:0) [extracellular space]. Octanoate transport via diffusion (extracellular to periplasm), encoded by ompN or phoE or ompF or ompC. Rhea 29759, 29760; MetaNetX MNXR99126.
- Cytidine [periplasm] + H+ [periplasm] + 0.000119141 prot_pool pseudometabolite for unmeasured proteins [autoPACMEN] -> Cytidine [cytosol] + H+ [cytosol]. CYTDt2pp_copy2_TG_forward, encoded by xapB. Rhea 29983, 29984; MetaNetX MNXR97044.
- Cytidine [cytosol] + H+ [cytosol] + 0.000119141 prot_pool pseudometabolite for unmeasured proteins [autoPACMEN] -> Cytidine [periplasm] + H+ [periplasm]. CYTDt2pp_copy2_TG_reverse, encoded by xapB. Rhea 29983, 29984; MetaNetX MNXR97044.
- Cytidine [periplasm] + 2.44696e-05 prot_pool pseudometabolite for unmeasured proteins [autoPACMEN] -> Cytidine [extracellular space]. Cytidine transport via diffusion (extracellular to periplasm), encoded by ompN or phoE or ompF or ompC. MetaNetX MNXR97043.
- Cytidine [extracellular space] + 2.44696e-05 prot_pool pseudometabolite for unmeasured proteins [autoPACMEN] -> Cytidine [periplasm]. Cytidine transport via diffusion (extracellular to periplasm), encoded by ompN or phoE or ompF or ompC. MetaNetX MNXR97043.
- L-Rhamnose [extracellular space] + 2.44696e-05 prot_pool pseudometabolite for unmeasured proteins [autoPACMEN] -> L-Rhamnose [periplasm]. L-rhamnose transport via diffusion (extracellular to periplasm), encoded by ompF or phoE or ompC or ompN. Rhea 34995, 34996; MetaNetX MNXR104042.
- L-Rhamnose [periplasm] + 2.44696e-05 prot_pool pseudometabolite for unmeasured proteins [autoPACMEN] -> L-Rhamnose [extracellular space]. L-rhamnose transport via diffusion (extracellular to periplasm), encoded by ompF or phoE or ompC or ompN. Rhea 34995, 34996; MetaNetX MNXR104042.
- 2-Hydroxy-3-oxopropanoate [cytosol] + H+ [cytosol] + NADH [cytosol] + 6.35487e-05 prot_pool pseudometabolite for unmeasured proteins [autoPACMEN] -> (R)-Glycerate [cytosol] + NAD+ [cytosol]. Tartronate semialdehyde reductase (EC 1.1.1.-, 1.1.1.60), encoded by glxR or garR. Rhea 18845, 18846; KEGG R01745; MetaNetX MNXR100682.
- (R)-Glycerate [cytosol] + NAD+ [cytosol] + 6.35487e-05 prot_pool pseudometabolite for unmeasured proteins [autoPACMEN] -> 2-Hydroxy-3-oxopropanoate [cytosol] + H+ [cytosol] + NADH [cytosol]. Tartronate semialdehyde reductase (EC 1.1.1.-, 1.1.1.60), encoded by glxR or garR. Rhea 18845, 18846; KEGG R01745; MetaNetX MNXR100682.
- 2-Hydroxy-3-oxopropanoate [cytosol] + 0.000151716 prot_pool pseudometabolite for unmeasured proteins [autoPACMEN] -> Hydroxypyruvate [cytosol]. Hydroxypyruvate isomerase (EC 5.3.1.22), encoded by hyi. Rhea 11952, 11953; KEGG R01394; MetaNetX MNXR100692.
- Hydroxypyruvate [cytosol] + 0.000151716 prot_pool pseudometabolite for unmeasured proteins [autoPACMEN] -> 2-Hydroxy-3-oxopropanoate [cytosol]. Hydroxypyruvate isomerase (EC 5.3.1.22), encoded by hyi. Rhea 11952, 11953; KEGG R01394; MetaNetX MNXR100692.
- (R)-Glycerate [cytosol] + H+ [cytosol] + 0.000126551 prot_pool pseudometabolite for unmeasured proteins [autoPACMEN] -> (R)-Glycerate [periplasm] + H+ [periplasm]. D-glycerate transport via proton symport, reversible (periplasm), encoded by garP or gudP. MetaNetX MNXR100322.
- (R)-Glycerate [periplasm] + H+ [periplasm] + 0.000126551 prot_pool pseudometabolite for unmeasured proteins [autoPACMEN] -> (R)-Glycerate [cytosol] + H+ [cytosol]. D-glycerate transport via proton symport, reversible (periplasm), encoded by garP or gudP. MetaNetX MNXR100322.
- (R)-Glycerate [periplasm] + 2.44696e-05 prot_pool pseudometabolite for unmeasured proteins [autoPACMEN] -> (R)-Glycerate [extracellular space]. D-glycerate transport via diffusion (extracellular to periplasm), encoded by ompN or phoE or ompF or ompC. MetaNetX MNXR100323.
- (R)-Glycerate [extracellular space] + 2.44696e-05 prot_pool pseudometabolite for unmeasured proteins [autoPACMEN] -> (R)-Glycerate [periplasm]. D-glycerate transport via diffusion (extracellular to periplasm), encoded by ompN or phoE or ompF or ompC. MetaNetX MNXR100323.
- (R)-Pantothenate [extracellular space] + 2.44696e-05 prot_pool pseudometabolite for unmeasured proteins [autoPACMEN] -> (R)-Pantothenate [periplasm]. Pantothenate transport via diffusion (extracellular to periplasm), encoded by ompN or phoE or ompF or ompC. Rhea 34975, 34976; MetaNetX MNXR103051.
- (R)-Pantothenate [periplasm] + 2.44696e-05 prot_pool pseudometabolite for unmeasured proteins [autoPACMEN] -> (R)-Pantothenate [extracellular space]. Pantothenate transport via diffusion (extracellular to periplasm), encoded by ompN or phoE or ompF or ompC. Rhea 34975, 34976; MetaNetX MNXR103051.
- Phenylpropanoate [extracellular space] + 2.44696e-05 prot_pool pseudometabolite for unmeasured proteins [autoPACMEN] -> Phenylpropanoate [periplasm]. 3-phenylpropionate transport via diffusion (extracellular to periplasm), encoded by ompN or phoE or ompF or ompC. Rhea 29747, 29748; MetaNetX MNXR103136.
- Phenylpropanoate [periplasm] + 2.44696e-05 prot_pool pseudometabolite for unmeasured proteins [autoPACMEN] -> Phenylpropanoate [extracellular space]. 3-phenylpropionate transport via diffusion (extracellular to periplasm), encoded by ompN or phoE or ompF or ompC. Rhea 29747, 29748; MetaNetX MNXR103136.
- H+ [periplasm] + Phenylpropanoate [periplasm] + 0.0001074 prot_pool pseudometabolite for unmeasured proteins [autoPACMEN] -> H+ [cytosol] + Phenylpropanoate [cytosol]. 3-phenylpropionate transport via proton symport, reversible (periplasm), encoded by hcaT. MetaNetX MNXR103135.
- H+ [cytosol] + Phenylpropanoate [cytosol] + 0.0001074 prot_pool pseudometabolite for unmeasured proteins [autoPACMEN] -> H+ [periplasm] + Phenylpropanoate [periplasm]. 3-phenylpropionate transport via proton symport, reversible (periplasm), encoded by hcaT. MetaNetX MNXR103135.
- Phosphonate [extracellular space] + 2.44696e-05 prot_pool pseudometabolite for unmeasured proteins [autoPACMEN] -> Phosphonate [periplasm]. Phosphonate transport via diffusion (extracellular to periplasm), encoded by ompN or phoE or ompF or ompC. MetaNetX MNXR103151.
- Phosphonate [periplasm] + 2.44696e-05 prot_pool pseudometabolite for unmeasured proteins [autoPACMEN] -> Phosphonate [extracellular space]. Phosphonate transport via diffusion (extracellular to periplasm), encoded by ompN or phoE or ompF or ompC. MetaNetX MNXR103151.
- Pyruvate [extracellular space] + 2.44696e-05 prot_pool pseudometabolite for unmeasured proteins [autoPACMEN] -> Pyruvate [periplasm]. Pyruvate transport via diffusion (extracellular to periplasm), encoded by ompN or phoE or ompF or ompC. MetaNetX MNXR103384.
- Pyruvate [periplasm] + 2.44696e-05 prot_pool pseudometabolite for unmeasured proteins [autoPACMEN] -> Pyruvate [extracellular space]. Pyruvate transport via diffusion (extracellular to periplasm), encoded by ompN or phoE or ompF or ompC. MetaNetX MNXR103384.
- D-Serine [extracellular space] + 2.44696e-05 prot_pool pseudometabolite for unmeasured proteins [autoPACMEN] -> D-Serine [periplasm]. D-serine transport via diffusion (extracellular to periplasm), encoded by ompN or phoE or ompF or ompC. Rhea 29455, 29456; MetaNetX MNXR97799.
- D-Serine [periplasm] + 2.44696e-05 prot_pool pseudometabolite for unmeasured proteins [autoPACMEN] -> D-Serine [extracellular space]. D-serine transport via diffusion (extracellular to periplasm), encoded by ompN or phoE or ompF or ompC. Rhea 29455, 29456; MetaNetX MNXR97799.
- L-Serine [extracellular space] + 2.44696e-05 prot_pool pseudometabolite for unmeasured proteins [autoPACMEN] -> L-Serine [periplasm]. L-serine transport via diffusion (extracellular to periplasm), encoded by ompN or phoE or ompF or ompC. Rhea 35031, 35032; MetaNetX MNXR104354.
- L-Serine [periplasm] + 2.44696e-05 prot_pool pseudometabolite for unmeasured proteins [autoPACMEN] -> L-Serine [extracellular space]. L-serine transport via diffusion (extracellular to periplasm), encoded by ompN or phoE or ompF or ompC. Rhea 35031, 35032; MetaNetX MNXR104354.
- Sulfate [extracellular space] + 2.44696e-05 prot_pool pseudometabolite for unmeasured proteins [autoPACMEN] -> Sulfate [periplasm]. Sulfate transport via diffusion (extracellular to periplasm), encoded by ompN or phoE or ompF or ompC. Rhea 34983, 34984; MetaNetX MNXR104469.
- Sulfate [periplasm] + 2.44696e-05 prot_pool pseudometabolite for unmeasured proteins [autoPACMEN] -> Sulfate [extracellular space]. Sulfate transport via diffusion (extracellular to periplasm), encoded by ompN or phoE or ompF or ompC. Rhea 34983, 34984; MetaNetX MNXR104469.
- Spermidine [extracellular space] + 2.44696e-05 prot_pool pseudometabolite for unmeasured proteins [autoPACMEN] -> Spermidine [periplasm]. Spermidine transport via diffusion (extracellular to periplasm), encoded by ompF or ompC or phoE or ompN. Rhea 35039, 35040; MetaNetX MNXR104495.
- Spermidine [periplasm] + 2.44696e-05 prot_pool pseudometabolite for unmeasured proteins [autoPACMEN] -> Spermidine [extracellular space]. Spermidine transport via diffusion (extracellular to periplasm), encoded by ompF or ompC or phoE or ompN. Rhea 35039, 35040; MetaNetX MNXR104495.
- Sucrose [extracellular space] + 2.44696e-05 prot_pool pseudometabolite for unmeasured proteins [autoPACMEN] -> Sucrose [periplasm]. Sucrose transport transport via diffusion (extracellular to periplasm), encoded by ompN or phoE or ompF or ompC. MetaNetX MNXR104641.
- Sucrose [periplasm] + 2.44696e-05 prot_pool pseudometabolite for unmeasured proteins [autoPACMEN] -> Sucrose [extracellular space]. Sucrose transport transport via diffusion (extracellular to periplasm), encoded by ompN or phoE or ompF or ompC. MetaNetX MNXR104641.
- Taurine [extracellular space] + 2.44696e-05 prot_pool pseudometabolite for unmeasured proteins [autoPACMEN] -> Taurine [periplasm]. Taurine transport via diffusion (extracellular to periplasm), encoded by ompN or phoE or ompF or ompC. MetaNetX MNXR104733.
- Taurine [periplasm] + 2.44696e-05 prot_pool pseudometabolite for unmeasured proteins [autoPACMEN] -> Taurine [extracellular space]. Taurine transport via diffusion (extracellular to periplasm), encoded by ompN or phoE or ompF or ompC. MetaNetX MNXR104733.
- L-Threonine [extracellular space] + 2.44696e-05 prot_pool pseudometabolite for unmeasured proteins [autoPACMEN] -> L-Threonine [periplasm]. L-threonine transport via diffusion (extracellular to periplasm), encoded by ompN or phoE or ompF or ompC. Rhea 35019, 35020; MetaNetX MNXR104852.
- L-Threonine [periplasm] + 2.44696e-05 prot_pool pseudometabolite for unmeasured proteins [autoPACMEN] -> L-Threonine [extracellular space]. L-threonine transport via diffusion (extracellular to periplasm), encoded by ompN or phoE or ompF or ompC. Rhea 35019, 35020; MetaNetX MNXR104852.
- D-Methionine [extracellular space] + 2.44696e-05 prot_pool pseudometabolite for unmeasured proteins [autoPACMEN] -> D-Methionine [periplasm]. D-methionine transport via diffusion (extracellular to periplasm), encoded by ompN or phoE or ompF or ompC. Rhea 34911, 34912; MetaNetX MNXR101473.
- D-Methionine [periplasm] + 2.44696e-05 prot_pool pseudometabolite for unmeasured proteins [autoPACMEN] -> D-Methionine [extracellular space]. D-methionine transport via diffusion (extracellular to periplasm), encoded by ompN or phoE or ompF or ompC. Rhea 34911, 34912; MetaNetX MNXR101473.
- L-Methionine [extracellular space] + 2.44696e-05 prot_pool pseudometabolite for unmeasured proteins [autoPACMEN] -> L-Methionine [periplasm]. L-methionine transport via diffusion (extracellular to periplasm), encoded by ompN or phoE or ompF or ompC. MetaNetX MNXR101493.
- L-Methionine [periplasm] + 2.44696e-05 prot_pool pseudometabolite for unmeasured proteins [autoPACMEN] -> L-Methionine [extracellular space]. L-methionine transport via diffusion (extracellular to periplasm), encoded by ompN or phoE or ompF or ompC. MetaNetX MNXR101493.
- D-Mannitol [extracellular space] + 2.44696e-05 prot_pool pseudometabolite for unmeasured proteins [autoPACMEN] -> D-Mannitol [periplasm]. Mannitol transport via diffusion (extracellular to periplasm), encoded by phoE or ompN or ompC or ompF. MetaNetX MNXR101678.
- D-Mannitol [periplasm] + 2.44696e-05 prot_pool pseudometabolite for unmeasured proteins [autoPACMEN] -> D-Mannitol [extracellular space]. Mannitol transport via diffusion (extracellular to periplasm), encoded by phoE or ompN or ompC or ompF. MetaNetX MNXR101678.
- Nicotinate [extracellular space] + 2.44696e-05 prot_pool pseudometabolite for unmeasured proteins [autoPACMEN] -> Nicotinate [periplasm]. Nicotinic acid transport via diffusion (extracellular to periplasm), encoded by ompN or phoE or ompF or ompC. MetaNetX MNXR101808.
- Nicotinate [periplasm] + 2.44696e-05 prot_pool pseudometabolite for unmeasured proteins [autoPACMEN] -> Nicotinate [extracellular space]. Nicotinic acid transport via diffusion (extracellular to periplasm), encoded by ompN or phoE or ompF or ompC. MetaNetX MNXR101808.
- Butyrate (n-C4:0) [extracellular space] + 2.44696e-05 prot_pool pseudometabolite for unmeasured proteins [autoPACMEN] -> Butyrate (n-C4:0) [periplasm]. Butyrate transport via diffusion (extracellular to periplasm), encoded by ompN or phoE or ompF or ompC. MetaNetX MNXR96352.
- Butyrate (n-C4:0) [periplasm] + 2.44696e-05 prot_pool pseudometabolite for unmeasured proteins [autoPACMEN] -> Butyrate (n-C4:0) [extracellular space]. Butyrate transport via diffusion (extracellular to periplasm), encoded by ompN or phoE or ompF or ompC. MetaNetX MNXR96352.
- Butyrate (n-C4:0) [periplasm] + H+ [periplasm] + 0.000122725 prot_pool pseudometabolite for unmeasured proteins [autoPACMEN] -> Butyrate (n-C4:0) [cytosol] + H+ [cytosol]. Butyrate transport via proton symport, reversible (periplasm), encoded by atoE. MetaNetX MNXR96353.
- Butyrate (n-C4:0) [cytosol] + H+ [cytosol] + 0.000122725 prot_pool pseudometabolite for unmeasured proteins [autoPACMEN] -> Butyrate (n-C4:0) [periplasm] + H+ [periplasm]. Butyrate transport via proton symport, reversible (periplasm), encoded by atoE. MetaNetX MNXR96353.
- Choline [extracellular space] + 2.44696e-05 prot_pool pseudometabolite for unmeasured proteins [autoPACMEN] -> Choline [periplasm]. Choline transport via diffusion (extracellular to periplasm), encoded by ompN or phoE or ompF or ompC. Rhea 32751, 32752; MetaNetX MNXR96693.
- Choline [periplasm] + 2.44696e-05 prot_pool pseudometabolite for unmeasured proteins [autoPACMEN] -> Choline [extracellular space]. Choline transport via diffusion (extracellular to periplasm), encoded by ompN or phoE or ompF or ompC. Rhea 32751, 32752; MetaNetX MNXR96693.
- Deoxyinosine [extracellular space] + 2.44696e-05 prot_pool pseudometabolite for unmeasured proteins [autoPACMEN] -> Deoxyinosine [periplasm]. Deoxyinosine transport via diffusion (extracellular to periplasm), encoded by ompN or phoE or ompF or ompC. MetaNetX MNXR97466.
- Deoxyinosine [periplasm] + 2.44696e-05 prot_pool pseudometabolite for unmeasured proteins [autoPACMEN] -> Deoxyinosine [extracellular space]. Deoxyinosine transport via diffusion (extracellular to periplasm), encoded by ompN or phoE or ompF or ompC. MetaNetX MNXR97466.
- Dimethyl sulfide [extracellular space] + 2.44696e-05 prot_pool pseudometabolite for unmeasured proteins [autoPACMEN] -> Dimethyl sulfide [periplasm]. Dimethyl sulfide transport via diffusion (extracellular to periplasm), encoded by ompN or phoE or ompF or ompC. MetaNetX MNXR97534.
- Dimethyl sulfide [periplasm] + 2.44696e-05 prot_pool pseudometabolite for unmeasured proteins [autoPACMEN] -> Dimethyl sulfide [extracellular space]. Dimethyl sulfide transport via diffusion (extracellular to periplasm), encoded by ompN or phoE or ompF or ompC. MetaNetX MNXR97534.
- Cytosine [extracellular space] + 2.44696e-05 prot_pool pseudometabolite for unmeasured proteins [autoPACMEN] -> Cytosine [periplasm]. Cytosine transport via diffusion (extracellular to periplasm), encoded by ompN or phoE or ompF or ompC. MetaNetX MNXR96928.
- Cytosine [periplasm] + 2.44696e-05 prot_pool pseudometabolite for unmeasured proteins [autoPACMEN] -> Cytosine [extracellular space]. Cytosine transport via diffusion (extracellular to periplasm), encoded by ompN or phoE or ompF or ompC. MetaNetX MNXR96928.
- Cyanate [extracellular space] + 2.44696e-05 prot_pool pseudometabolite for unmeasured proteins [autoPACMEN] -> Cyanate [periplasm]. Cyanate transport via diffusion (extracellular to periplasm), encoded by ompF or ompC or phoE or ompN. MetaNetX MNXR96963.
- Cyanate [periplasm] + 2.44696e-05 prot_pool pseudometabolite for unmeasured proteins [autoPACMEN] -> Cyanate [extracellular space]. Cyanate transport via diffusion (extracellular to periplasm), encoded by ompF or ompC or phoE or ompN. MetaNetX MNXR96963.
- L-Cysteine [extracellular space] + 2.44696e-05 prot_pool pseudometabolite for unmeasured proteins [autoPACMEN] -> L-Cysteine [periplasm]. L-cysteine transport via diffusion (extracellular to periplasm), encoded by ompN or phoE or ompF or ompC. Rhea 29655, 29656; MetaNetX MNXR97029.
- L-Cysteine [periplasm] + 2.44696e-05 prot_pool pseudometabolite for unmeasured proteins [autoPACMEN] -> L-Cysteine [extracellular space]. L-cysteine transport via diffusion (extracellular to periplasm), encoded by ompN or phoE or ompF or ompC. Rhea 29655, 29656; MetaNetX MNXR97029.
- Decanoate (n-C10:0) [extracellular space] + 2.44696e-05 prot_pool pseudometabolite for unmeasured proteins [autoPACMEN] -> Decanoate (n-C10:0) [periplasm]. Decanoate transport via diffusion (extracellular to periplasm), encoded by ompN or phoE or ompF or ompC. MetaNetX MNXR97181.
- Decanoate (n-C10:0) [periplasm] + 2.44696e-05 prot_pool pseudometabolite for unmeasured proteins [autoPACMEN] -> Decanoate (n-C10:0) [extracellular space]. Decanoate transport via diffusion (extracellular to periplasm), encoded by ompN or phoE or ompF or ompC. MetaNetX MNXR97181.
- Deoxycytidine [extracellular space] + 8.67328e-05 prot_pool pseudometabolite for unmeasured proteins [autoPACMEN] -> Deoxycytidine [periplasm]. Deoxycytidine transport via diffusion (extracellular to periplasm), encoded by tsx. MetaNetX MNXR97208.
- Deoxycytidine [periplasm] + 8.67328e-05 prot_pool pseudometabolite for unmeasured proteins [autoPACMEN] -> Deoxycytidine [extracellular space]. Deoxycytidine transport via diffusion (extracellular to periplasm), encoded by tsx. MetaNetX MNXR97208.
- Deoxyguanosine [extracellular space] + 2.44696e-05 prot_pool pseudometabolite for unmeasured proteins [autoPACMEN] -> Deoxyguanosine [periplasm]. Deoxyguanosine transport via diffusion (extracellular to periplasm), encoded by ompN or phoE or ompF or ompC. MetaNetX MNXR97324.
- Deoxyguanosine [periplasm] + 2.44696e-05 prot_pool pseudometabolite for unmeasured proteins [autoPACMEN] -> Deoxyguanosine [extracellular space]. Deoxyguanosine transport via diffusion (extracellular to periplasm), encoded by ompN or phoE or ompF or ompC. MetaNetX MNXR97324.
- Lactose [extracellular space] + 2.44696e-05 prot_pool pseudometabolite for unmeasured proteins [autoPACMEN] -> Lactose [periplasm]. Lactose transport via diffusion (extracellular to periplasm), encoded by ompN or phoE or ompF or ompC. MetaNetX MNXR101027.
- Lactose [periplasm] + 2.44696e-05 prot_pool pseudometabolite for unmeasured proteins [autoPACMEN] -> Lactose [extracellular space]. Lactose transport via diffusion (extracellular to periplasm), encoded by ompN or phoE or ompF or ompC. MetaNetX MNXR101027.
- L-Leucine [extracellular space] + 2.44696e-05 prot_pool pseudometabolite for unmeasured proteins [autoPACMEN] -> L-Leucine [periplasm]. L-leucine transport via diffusion (extracellular to periplasm), encoded by ompN or phoE or ompF or ompC. MetaNetX MNXR101057.
- L-Leucine [periplasm] + 2.44696e-05 prot_pool pseudometabolite for unmeasured proteins [autoPACMEN] -> L-Leucine [extracellular space]. L-leucine transport via diffusion (extracellular to periplasm), encoded by ompN or phoE or ompF or ompC. MetaNetX MNXR101057.
- L-Lysine [extracellular space] + 2.44696e-05 prot_pool pseudometabolite for unmeasured proteins [autoPACMEN] -> L-Lysine [periplasm]. L-lysine transport via diffusion (extracellular to periplasm), encoded by ompN or phoE or ompF or ompC. MetaNetX MNXR101269.
- L-Lysine [periplasm] + 2.44696e-05 prot_pool pseudometabolite for unmeasured proteins [autoPACMEN] -> L-Lysine [extracellular space]. L-lysine transport via diffusion (extracellular to periplasm), encoded by ompN or phoE or ompF or ompC. MetaNetX MNXR101269.
- L-Lyxose [extracellular space] + 2.44696e-05 prot_pool pseudometabolite for unmeasured proteins [autoPACMEN] -> L-Lyxose [periplasm]. L-Lyxose transport via diffusion (extracellular to periplasm), encoded by ompN or phoE or ompF or ompC. MetaNetX MNXR101272.
- L-Lyxose [periplasm] + 2.44696e-05 prot_pool pseudometabolite for unmeasured proteins [autoPACMEN] -> L-Lyxose [extracellular space]. L-Lyxose transport via diffusion (extracellular to periplasm), encoded by ompN or phoE or ompF or ompC. MetaNetX MNXR101272.
- D-Mannose [extracellular space] + 2.44696e-05 prot_pool pseudometabolite for unmeasured proteins [autoPACMEN] -> D-Mannose [periplasm]. D-mannose transport via diffusion (extracellular to periplasm), encoded by ompN or phoE or ompF or ompC. MetaNetX MNXR101402.
- D-Mannose [periplasm] + 2.44696e-05 prot_pool pseudometabolite for unmeasured proteins [autoPACMEN] -> D-Mannose [extracellular space]. D-mannose transport via diffusion (extracellular to periplasm), encoded by ompN or phoE or ompF or ompC. MetaNetX MNXR101402.
- D-Mannose 6-phosphate [extracellular space] + 2.44696e-05 prot_pool pseudometabolite for unmeasured proteins [autoPACMEN] -> D-Mannose 6-phosphate [periplasm]. Mannose 6-phosphate transport via diffusion (extracellular to periplasm), encoded by ompF or ompC or phoE or ompN. MetaNetX MNXR101385.
- D-Mannose 6-phosphate [periplasm] + 2.44696e-05 prot_pool pseudometabolite for unmeasured proteins [autoPACMEN] -> D-Mannose 6-phosphate [extracellular space]. Mannose 6-phosphate transport via diffusion (extracellular to periplasm), encoded by ompF or ompC or phoE or ompN. MetaNetX MNXR101385.
- Melibiose [extracellular space] + 2.44696e-05 prot_pool pseudometabolite for unmeasured proteins [autoPACMEN] -> Melibiose [periplasm]. Melibiose transport via diffusion (extracellular to periplasm), encoded by ompN or phoE or ompF or ompC. MetaNetX MNXR101462.
- Melibiose [periplasm] + 2.44696e-05 prot_pool pseudometabolite for unmeasured proteins [autoPACMEN] -> Melibiose [extracellular space]. Melibiose transport via diffusion (extracellular to periplasm), encoded by ompN or phoE or ompF or ompC. MetaNetX MNXR101462.
- Dimethyl sulfoxide [extracellular space] + 2.44696e-05 prot_pool pseudometabolite for unmeasured proteins [autoPACMEN] -> Dimethyl sulfoxide [periplasm]. Dimethyl sulfoxide transport via diffusion (extracellular to periplasm), encoded by ompN or phoE or ompF or ompC. Rhea 29699, 29700; MetaNetX MNXR97533.
- Dimethyl sulfoxide [periplasm] + 2.44696e-05 prot_pool pseudometabolite for unmeasured proteins [autoPACMEN] -> Dimethyl sulfoxide [extracellular space]. Dimethyl sulfoxide transport via diffusion (extracellular to periplasm), encoded by ompN or phoE or ompF or ompC. Rhea 29699, 29700; MetaNetX MNXR97533.
- Dimethyl sulfoxide [periplasm] -> Dimethyl sulfoxide [cytosol]. Dimethyl sulfoxide transport via diffusion (periplasm), spontaneous (no gene). Rhea 29699, 29700; MetaNetX MNXR97533.
- Dimethyl sulfoxide [cytosol] -> Dimethyl sulfoxide [periplasm]. Dimethyl sulfoxide transport via diffusion (periplasm), spontaneous (no gene). Rhea 29699, 29700; MetaNetX MNXR97533.
- Deoxyuridine [extracellular space] + 8.67328e-05 prot_pool pseudometabolite for unmeasured proteins [autoPACMEN] -> Deoxyuridine [periplasm]. Deoxyuridine transport via diffusion (extracellular to periplasm), encoded by tsx. MetaNetX MNXR97819.
- Deoxyuridine [periplasm] + 8.67328e-05 prot_pool pseudometabolite for unmeasured proteins [autoPACMEN] -> Deoxyuridine [extracellular space]. Deoxyuridine transport via diffusion (extracellular to periplasm), encoded by tsx. MetaNetX MNXR97819.
- D-Fructose [extracellular space] + 2.44696e-05 prot_pool pseudometabolite for unmeasured proteins [autoPACMEN] -> D-Fructose [periplasm]. D-fructose transport via diffusion (extracellular to periplasm), encoded by ompN or phoE or ompF or ompC. MetaNetX MNXR99663.
- D-Fructose [periplasm] + 2.44696e-05 prot_pool pseudometabolite for unmeasured proteins [autoPACMEN] -> D-Fructose [extracellular space]. D-fructose transport via diffusion (extracellular to periplasm), encoded by ompN or phoE or ompF or ompC. MetaNetX MNXR99663.
- Fe2+ [extracellular space] + 2.44696e-05 prot_pool pseudometabolite for unmeasured proteins [autoPACMEN] -> Fe2+ [periplasm]. Iron (II) transport via diffusion (extracellular to periplasm), encoded by phoE or ompN or ompC or ompF. Rhea 28486, 28487; MetaNetX MNXR99505.
- Fe2+ [periplasm] + 2.44696e-05 prot_pool pseudometabolite for unmeasured proteins [autoPACMEN] -> Fe2+ [extracellular space]. Iron (II) transport via diffusion (extracellular to periplasm), encoded by phoE or ompN or ompC or ompF. Rhea 28486, 28487; MetaNetX MNXR99505.
- NMN [extracellular space] + 2.44696e-05 prot_pool pseudometabolite for unmeasured proteins [autoPACMEN] -> NMN [periplasm]. NMN transport via diffusion (extracellular to periplasm), encoded by ompN or phoE or ompF or ompC. Rhea 28482, 28483; MetaNetX MNXR101972.
- NMN [periplasm] + 2.44696e-05 prot_pool pseudometabolite for unmeasured proteins [autoPACMEN] -> NMN [extracellular space]. NMN transport via diffusion (extracellular to periplasm), encoded by ompN or phoE or ompF or ompC. Rhea 28482, 28483; MetaNetX MNXR101972.
- Nitrite [extracellular space] + 2.44696e-05 prot_pool pseudometabolite for unmeasured proteins [autoPACMEN] -> Nitrite [periplasm]. Nitrite transport via diffusion (extracellular to periplasm), encoded by ompN or phoE or ompF or ompC. Rhea 28983, 28984; MetaNetX MNXR101912.
- Nitrite [periplasm] + 2.44696e-05 prot_pool pseudometabolite for unmeasured proteins [autoPACMEN] -> Nitrite [extracellular space]. Nitrite transport via diffusion (extracellular to periplasm), encoded by ompN or phoE or ompF or ompC. Rhea 28983, 28984; MetaNetX MNXR101912.
- H+ [periplasm] + Nitrite [periplasm] + 7.37535e-05 prot_pool pseudometabolite for unmeasured proteins [autoPACMEN] -> H+ [cytosol] + Nitrite [cytosol]. Nitrite transport in via proton symport, reversible (periplasm), encoded by narK or nirC. MetaNetX MNXR101984.
- H+ [cytosol] + Nitrite [cytosol] + 7.37535e-05 prot_pool pseudometabolite for unmeasured proteins [autoPACMEN] -> H+ [periplasm] + Nitrite [periplasm]. Nitrite transport in via proton symport, reversible (periplasm), encoded by narK or nirC. MetaNetX MNXR101984.
- Trimethylamine [extracellular space] + 2.44696e-05 prot_pool pseudometabolite for unmeasured proteins [autoPACMEN] -> Trimethylamine [periplasm]. Trimethylamine transport via diffusion (extracellular to periplasm), encoded by ompN or phoE or ompF or ompC. MetaNetX MNXR104884.
- Trimethylamine [periplasm] + 2.44696e-05 prot_pool pseudometabolite for unmeasured proteins [autoPACMEN] -> Trimethylamine [extracellular space]. Trimethylamine transport via diffusion (extracellular to periplasm), encoded by ompN or phoE or ompF or ompC. MetaNetX MNXR104884.
- Trimethylamine N-oxide [extracellular space] + 2.44696e-05 prot_pool pseudometabolite for unmeasured proteins [autoPACMEN] -> Trimethylamine N-oxide [periplasm]. Trimethylamine N-oxide transport via diffusion (extracellular to periplasm), encoded by ompN or phoE or ompF or ompC. MetaNetX MNXR104882.
- Trimethylamine N-oxide [periplasm] + 2.44696e-05 prot_pool pseudometabolite for unmeasured proteins [autoPACMEN] -> Trimethylamine N-oxide [extracellular space]. Trimethylamine N-oxide transport via diffusion (extracellular to periplasm), encoded by ompN or phoE or ompF or ompC. MetaNetX MNXR104882.
- Trehalose [extracellular space] + 2.44696e-05 prot_pool pseudometabolite for unmeasured proteins [autoPACMEN] -> Trehalose [periplasm]. Trehalose transport via diffusion (extracellular to periplasm), encoded by ompN or phoE or ompF or ompC. Rhea 17629, 17630; MetaNetX MNXR104933.
- Trehalose [periplasm] + 2.44696e-05 prot_pool pseudometabolite for unmeasured proteins [autoPACMEN] -> Trehalose [extracellular space]. Trehalose transport via diffusion (extracellular to periplasm), encoded by ompN or phoE or ompF or ompC. Rhea 17629, 17630; MetaNetX MNXR104933.
- Thiosulfate [extracellular space] + 2.44696e-05 prot_pool pseudometabolite for unmeasured proteins [autoPACMEN] -> Thiosulfate [periplasm]. Thiosulfate transport via diffusion (extracellular to periplasm), encoded by ompN or phoE or ompF or ompC. Rhea 32807, 32808; MetaNetX MNXR104966.
- Thiosulfate [periplasm] + 2.44696e-05 prot_pool pseudometabolite for unmeasured proteins [autoPACMEN] -> Thiosulfate [extracellular space]. Thiosulfate transport via diffusion (extracellular to periplasm), encoded by ompN or phoE or ompF or ompC. Rhea 32807, 32808; MetaNetX MNXR104966.
- Uracil [extracellular space] + 2.44696e-05 prot_pool pseudometabolite for unmeasured proteins [autoPACMEN] -> Uracil [periplasm]. Uracil transport via diffusion (extracellular to periplasm), encoded by ompN or phoE or ompF or ompC. Rhea 27318, 27319; MetaNetX MNXR105147.
- Uracil [periplasm] + 2.44696e-05 prot_pool pseudometabolite for unmeasured proteins [autoPACMEN] -> Uracil [extracellular space]. Uracil transport via diffusion (extracellular to periplasm), encoded by ompN or phoE or ompF or ompC. Rhea 27318, 27319; MetaNetX MNXR105147.
- Urea [extracellular space] + 2.44696e-05 prot_pool pseudometabolite for unmeasured proteins [autoPACMEN] -> Urea [periplasm]. Urea transport via diffusion (extracellular to periplasm), encoded by ompN or phoE or ompF or ompC. Rhea 32799, 32800; MetaNetX MNXR105156.
- Urea [periplasm] + 2.44696e-05 prot_pool pseudometabolite for unmeasured proteins [autoPACMEN] -> Urea [extracellular space]. Urea transport via diffusion (extracellular to periplasm), encoded by ompN or phoE or ompF or ompC. Rhea 32799, 32800; MetaNetX MNXR105156.
- Urea [periplasm] + 0.000307589 prot_pool pseudometabolite for unmeasured proteins [autoPACMEN] -> Urea [cytosol]. Urea transport via facilitate diffusion (periplasm), encoded by glpF. Rhea 32799, 32800; MetaNetX MNXR105156.
- Urea [cytosol] + 0.000307589 prot_pool pseudometabolite for unmeasured proteins [autoPACMEN] -> Urea [periplasm]. Urea transport via facilitate diffusion (periplasm), encoded by glpF. Rhea 32799, 32800; MetaNetX MNXR105156.
- L-Valine [extracellular space] + 2.44696e-05 prot_pool pseudometabolite for unmeasured proteins [autoPACMEN] -> L-Valine [periplasm]. L-valine transport via diffusion (extracellular to periplasm), encoded by ompN or phoE or ompF or ompC. Rhea 29703, 29704; MetaNetX MNXR105190.
- L-Valine [periplasm] + 2.44696e-05 prot_pool pseudometabolite for unmeasured proteins [autoPACMEN] -> L-Valine [extracellular space]. L-valine transport via diffusion (extracellular to periplasm), encoded by ompN or phoE or ompF or ompC. Rhea 29703, 29704; MetaNetX MNXR105190.
- Xanthine [extracellular space] + 2.44696e-05 prot_pool pseudometabolite for unmeasured proteins [autoPACMEN] -> Xanthine [periplasm]. Xanthine transport via diffusion (extracellular to periplasm), encoded by ompN or phoE or ompF or ompC. MetaNetX MNXR105226.
- Xanthine [periplasm] + 2.44696e-05 prot_pool pseudometabolite for unmeasured proteins [autoPACMEN] -> Xanthine [extracellular space]. Xanthine transport via diffusion (extracellular to periplasm), encoded by ompN or phoE or ompF or ompC. MetaNetX MNXR105226.
- D-Xylose [extracellular space] + 2.44696e-05 prot_pool pseudometabolite for unmeasured proteins [autoPACMEN] -> D-Xylose [periplasm]. D-xylose transport via diffusion (extracellular to periplasm), encoded by ompN or phoE or ompF or ompC. MetaNetX MNXR105270.
- D-Xylose [periplasm] + 2.44696e-05 prot_pool pseudometabolite for unmeasured proteins [autoPACMEN] -> D-Xylose [extracellular space]. D-xylose transport via diffusion (extracellular to periplasm), encoded by ompN or phoE or ompF or ompC. MetaNetX MNXR105270.
- 2',3'-Cyclic AMP [extracellular space] + 2.44696e-05 prot_pool pseudometabolite for unmeasured proteins [autoPACMEN] -> 2',3'-Cyclic AMP [periplasm]. 23cAMP transport via diffusion (extracellular to periplasm), encoded by ompN or phoE or ompF or ompC. MetaNetX MNXR94718.
- 2',3'-Cyclic AMP [periplasm] + 2.44696e-05 prot_pool pseudometabolite for unmeasured proteins [autoPACMEN] -> 2',3'-Cyclic AMP [extracellular space]. 23cAMP transport via diffusion (extracellular to periplasm), encoded by ompN or phoE or ompF or ompC. MetaNetX MNXR94718.
- 2',3'-Cyclic CMP [extracellular space] + 2.44696e-05 prot_pool pseudometabolite for unmeasured proteins [autoPACMEN] -> 2',3'-Cyclic CMP [periplasm]. 23cCMP transport via diffusion (extracellular to periplasm), encoded by ompN or phoE or ompF or ompC. MetaNetX MNXR94720.
- 2',3'-Cyclic CMP [periplasm] + 2.44696e-05 prot_pool pseudometabolite for unmeasured proteins [autoPACMEN] -> 2',3'-Cyclic CMP [extracellular space]. 23cCMP transport via diffusion (extracellular to periplasm), encoded by ompN or phoE or ompF or ompC. MetaNetX MNXR94720.